# NAD Phosphorylation and Dephosphorylation (SMP0359795)

Organism: Alcaligenes faecalis subsp. faecalis NCIB 8687
Category: Metabolite Pathway / Metabolic
Propagated by homology from SMP0002093

## Description
NAD kinase is required for converting NAD to NADP in various organisms such as groups of archaea, eubacteria and eukaryotes. For example, NAD kinase has shown its important role for the growth in Salmonella enterica and the importance in E.coli. NADP can be converted back to NAD via facilitation of alkaline phosphatase with water (hydroxylation).